Threonine and Lysine Metabolism in an organism or community that the file does not name
Subsystem of iYLI647 (erik40021/Modeling_iGEM), a genome-scale metabolic model of an organism or community that the file does not name. It holds 19 reactions.

reaction | equation | compartment | EC | gene rule | PMID
4 Hydroxy L threonine synthase | H2O + O Phospho 4 hydroxy L threonine → Phosphate + 4 Hydroxy L threonine | cytoplasm | 4.2.3, 4.2.3.1 | - | -
Lysyl tRNA synthetase mitochondrial | ATP + L_Lysine + tRNA Lys → AMP + Diphosphate + L Lysine tRNA Lys | mitochondrion | 6.1.1.6 | - | -
2 aminoadipate transaminase | L_Glutamate + 2_Oxoadipate ⇌ L 2 Aminoadipate + 2_Oxoglutarate | cytoplasm | 2.6.1.39 | - | -
L aminoadipate semialdehyde dehydrogenase NADPH | H + Nicotinamide adenine dinucleotide phosphate reduced + ATP + L 2 Aminoadipate → NADP+ + L 2 Aminoadipate 6 semialdehyde + AMP + Diphosphate | cytoplasm | 1.2.1.95, 1.2.1. | - | -
saccharopine dehydrogenase NADP L glutamate forming | H + Nicotinamide adenine dinucleotide phosphate reduced + L 2 Aminoadipate 6 semialdehyde + L_Glutamate ⇌ H2O + NADP+ + L_Saccharopine | cytoplasm | 1.5.1.10, 1.5.1.9 | - | -
saccharopine dehydrogenase NAD L lysine forming | H2O + NAD+ + L_Saccharopine ⇌ H + Nicotinamide adenine dinucleotide reduced + 2_Oxoglutarate + L_Lysine | cytoplasm | 1.5.1.7 | - | -
Lysyl tRNA synthetase | ATP + L_Lysine + tRNA Lys → AMP + Diphosphate + L Lysine tRNA Lys | cytoplasm | 6.1.1.6 | - | -
L aminoadipate semialdehyde dehydrogenase NADH | H + ATP + Nicotinamide adenine dinucleotide reduced + L 2 Aminoadipate → NAD+ + L 2 Aminoadipate 6 semialdehyde + AMP + Diphosphate | cytoplasm | 1.2.1.31 | - | -
2 methylcitrate dehydratase mitochondrial | 2 Hydroxybutane 1 2 4 tricarboxylate ⇌ H2O + But 1 ene 1 2 4 tricarboxylate | mitochondrion | - | - | -
homoacontinate hydratase mitochondrial | H2O + But 1 ene 1 2 4 tricarboxylate ⇌ Homoisocitrate | mitochondrion | 4.2.1.114, 4.2.1.36 | - | -
homoisocitrate dehydrogenase | NAD+ + Homoisocitrate ⇌ H + Nicotinamide adenine dinucleotide reduced + Oxaloglutarate | mitochondrion | 1.1.1.155, 1.1.1.286, 1.1.1.87 | - | -
non enzymatic reaction | H + Oxaloglutarate ⇌ CO2 + 2_Oxoadipate | mitochondrion | 1.1.1.286, 1.1.1.87 | - | -
L threonine deaminase mitochondrial | L_Threonine → Ammonium + 2_Oxobutanoate | mitochondrion | 4.3.1.19 | - | -
threonine synthase | H2O + O Phospho L homoserine → Phosphate + L_Threonine | cytoplasm | 4.2.3.1 | - | -
Threonine aldolase | L_Threonine → Glycine + Acetaldehyde | cytoplasm | 4.1.2.48, 4.1.2.5 | - | -
L threonine deaminase | L_Threonine → Ammonium + 2_Oxobutanoate | cytoplasm | 4.3.1.19 | - | -
Threonyl tRNA synthetase | ATP + L_Threonine + tRNA Thr → AMP + Diphosphate + L Threonyl tRNA Thr | cytoplasm | 6.1.1.3 | - | -
threonyl tRNA synthetase mitochondrial | ATP + L_Threonine + tRNA Thr → AMP + Diphosphate + L Threonyl tRNA Thr | mitochondrion | 6.1.1.3 | - | -
oxoglutarate dehydrogenase YL | NAD+ + Coenzyme_A + 2_Oxoadipate ⇌ H + CO2 + Nicotinamide adenine dinucleotide reduced + glutaryl_CoA | cytoplasm | - | - | -